One subsystem of Staphylococcus_warneri (RamanLab/Metabolic-Modelling-of-the-ISS-Microbiome), a genome-scale metabolic model of Staphylococcus warneri: 6 reactions and 9 genes.
The model file names no subsystems; reactions are grouped by the subsystem or pathway that their identifiers have in BiGG, VMH, KEGG or MetaCyc, so a group may be only a fragment of its pathway.

1. 4-hydroxy-2-oxoglutarate glyoxylate-lyase (pyruvate-forming), EC 4.1.3.16, 4.1.3.42
   4-Hydroxy-2-oxoglutarate ⇌ Pyruvate + Glyoxalate  (cytosol)
   Genes: D3P10_RS12230

2. Glycolate:NADP+ oxidoreductase, EC 1.1.1.79, 1.1.1.26
   NADP + Glycolate ⇌ NADPH + Glyoxalate + H+  (cytosol)
   Genes: D3P10_RS09750 and D3P10_RS03110

3. Glycolate:NAD+ oxidoreductase, EC 1.1.1.29, 1.1.99.14, 1.1.1.26
   NAD + Glycolate ⇌ NADH + Glyoxalate + H+  (cytosol)
   Genes: D3P10_RS09750 and D3P10_RS03110

4. aldehyde dehydrogenase (glyoxylate, NAD)
   H2O + NAD + Glyoxalate ⇌ NADH + 2 H+ + Oxalate  (cytosol)
   Genes: D3P10_RS03970 and D3P10_RS04530 and D3P10_RS00370

5. L-Glutamate:ferredoxin oxidoreductase (transaminating), EC 1.4.7.1
   2 L-Glutamate + 2 Oxidizedferredoxin ⇌ 2-Oxoglutarate + L-Glutamine + 2 H+ + 2 Reducedferredoxin  (cytosol)
   Genes: D3P10_RS02240

6. 2-Phosphoglycolate phosphohydrolase, EC 3.1.3.18
   H2O + 2-Phosphoglycolate → Phosphate + Glycolate  (cytosol)
   Genes: D3P10_RS03015 and D3P10_RS11075

Subsystem: Glyoxylate and dicarboxylate metabolism